sedoheptulose bisphosphate bypass in an organism or community that the file does not name
Subsystem of Andres (Talon-Jost/SynCom), a genome-scale metabolic model of an organism or community that the file does not name. It holds 4 reactions and 1 gene.

1. D-fructose-1,6-bisphosphate D-glyceraldehyde-3-phosphate-lyase (glycerone-phosphate-forming) (rxn00786_c0), EC 4.1.2.13, 4.1.2.7
   D-fructose-1,6-bisphosphate ⇌ Glycerone-phosphate + Glyceraldehyde3-phosphate  (cytosol)
   Genes: gnl_DSMZ_unitig_0_quiver_consensus_6549105_6548059

2. Sedoheptulose 1,7-bisphosphate D-glyceraldehyde-3-phosphate-lyase (rxn01334_c0), EC 4.1.2.13, 4.1.2.7
   Sedoheptulose 1,7-bisphosphate ⇌ Glycerone-phosphate + D-Erythrose4-phosphate  (cytosol)
   Genes: gnl_DSMZ_unitig_0_quiver_consensus_6549105_6548059

3. D-Fructose 1-phosphate D-glyceraldehyde-3-phosphate-lyase (rxn01870_c0), EC 4.1.2.13, 4.1.2.7
   D-fructose-1-phosphate ⇌ Glycerone-phosphate + D-Glyceraldehyde  (cytosol)
   Genes: gnl_DSMZ_unitig_0_quiver_consensus_6549105_6548059

4. beta-D-fructose-1,6-bisphosphate D-glyceraldehyde-3-phosphate-lyase (glycerone-phosphate-forming) (rxn15116_c0), EC 4.1.2.13, 4.1.2.7
   1,6-di-O-phosphonato-beta-D-fructofuranose ⇌ Glycerone-phosphate + Glyceraldehyde3-phosphate  (cytosol)
   Genes: gnl_DSMZ_unitig_0_quiver_consensus_6549105_6548059